Reactions with no subsystem in an organism or community that the file does not name (part 7 of 18)
Subsystem of Automatically generated from KEGG database (SysBioChalmers/RAVEN), a genome-scale metabolic model of an organism or community that the file does not name. It holds 4192 reactions.

- D-Xylulose5-phosphate + Enzyme N6-(lipoyl)lysine <-> Glyceraldehyde3-phosphate + C23051. R13513 (EC 2.3.1.330), no gene assigned.
- Pyruvate + Glyceraldehyde3-phosphate <-> 4-Methyl-5--2-hydroxyethyl-thiazole. rxn01963, no gene assigned. Incomplete reaction
- ACP + C23051 <-> Protein N6-(dihydrolipoyl)lysine + C23052. R13514 (EC 2.3.1.330), no gene assigned.
- ROOH + Protein N6-(dihydrolipoyl)lysine <-> H2O + ROH + Protein N6-(lipoyl)lysine. lipoyl:hydroperoxide oxidoreductase (EC 1.11.1.28), no gene assigned.
- H2O + beta-D-Mannoside <-> D-Mannose + ROH. beta-D-mannoside mannohydrolase (EC 3.2.1.25), no gene assigned.
- ITP + D-Mannose <-> IDP + D-mannose-6-phosphate. ITP:D-mannose 6-phosphotransferase (EC 2.7.1.1), no gene assigned.
- H2O + ADP <-> NH3 + IDP. ADP aminohydrolase (EC 3.5.4.7, 3.5.4.17), no gene assigned.
- ITP + D-fructose-6-phosphate <-> IDP + D-fructose-1,6-bisphosphate. ITP:D-fructose-6-phosphate 1-phosphotransferase (EC 2.7.1.11), no gene assigned.
- ITP + D-Fructose <-> D-fructose-6-phosphate + IDP. ITP:D-fructose 6-phosphotransferase (EC 2.7.1.1), no gene assigned.
- CTP + D-fructose-6-phosphate <-> CDP + D-fructose-1,6-bisphosphate. CTP:D-fructose-6-phosphate 1-phosphotransferase (EC 2.7.1.11), no gene assigned.
- CDP-abequose + D-Mannosyl-L-rhamnosyl-D-galactose-1-diphospholipid <-> CDP + D-Abequosyl-D-mannosyl-rhamnosyl-D-galactose-1-diphospholipid. CDPabequose:D-mannosyl-L-rhamnosyl-D-galactose-1-diphospholipid D-abequosyltransferase (EC 2.4.1.60), no gene assigned.
- CTP + Phytol <-> CDP + (2E,7R,11R)-3,7,11,15-tetramethylhexadec-2-en-1-yl phosphate. CTP:phytol O-phosphotransferase (EC 2.7.1.182), no gene assigned.
- CDP-abequose + G13155 <-> CDP + G13161. CDP-alpha-D-abequose:2-O-acetyl-alpha-L-rhamnopyranosyl-(1->2)-alpha-D-mannopyranosyl-(1->2)-alpha-D-mannopyranosyl-(1->3)-alpha-D-galactopyranosyl-diphospho-ditrans,octacis-undecaprenol 3IV-alpha-abequosyltransferase (configuration retaining) (EC 2.4.1.382), no gene assigned.
- UTP + D-fructose-6-phosphate <-> UDP + D-fructose-1,6-bisphosphate. UTP:D-fructose-6-phosphate 1-phosphotransferase (EC 2.7.1.11), no gene assigned.
- D-fructose-1,6-bisphosphate <-> 3-Phosphoglycerate. R09100, no gene assigned. Incomplete reaction
- H2O + 1,3-Bisphospho-D-glycerate <-> Phosphate + 3-Phosphoglycerate. 3-phospho-D-glyceroyl phosphate phosphohydrolase (EC 3.6.1.7), no gene assigned.
- GTP + 3-Phosphoglycerate <-> GDP + 1,3-Bisphospho-D-glycerate. GTP:3-phospho-D-glycerate 1-phosphotransferase (EC 2.7.2.10), no gene assigned.
- 3-Phosphoglycerate + NDP-glucose <-> NDP + (2R)-2-(alpha-D-Glucopyranosyloxy)-3-(phosphonooxy)propanoate. NDP-glucose:3-phospho-D-glycerate 2-alpha-D-glucosyltransferase (EC 2.4.1.266), no gene assigned.
- H2O + NDP <-> Phosphate + Nucleotide. nucleoside-diphosphate phosphohydrolase (EC 3.6.1.6), no gene assigned.
- Nucleotide + Deoxynucleoside <-> Deoxynucleoside 5'-phosphate + Nucleoside. nucleotide:nucleoside 5'-phosphotransferase (EC 2.7.1.77), no gene assigned.
- Nucleoside 5'-phosphate + Deoxynucleoside <-> Deoxynucleoside 5'-phosphate + Nucleoside. nucleotide:nucleoside 5'-phosphotransferase (EC 2.7.1.77), no gene assigned.
- ATP + Deoxynucleoside 5'-phosphate <-> ADP + 2'-Deoxyribonucleoside diphosphate. ATP:deoxynucleoside-phosphate phosphotransferase (EC 2.7.4.13), no gene assigned.
- H2O + trdox + 2'-Deoxyribonucleoside diphosphate <-> trdrd + Ribonucleoside diphosphate. 2'-deoxyribonucleoside diphosphate:oxidized-thioredoxin 2'-oxidoreductase (EC 1.17.4.1), no gene assigned. General reaction
- trdrd + Arsenate <-> H2O + trdox + Arsenite. arsenate:thioredoxin oxidoreductase (EC 1.20.4.4), no gene assigned.
- trdrd + ROOH <-> H2O + trdox + ROH. thioredoxin:hydroperoxide oxidoreductase (EC 1.11.1.24), no gene assigned.
- trdrd + Coenzyme F420 <-> trdox + Reduced coenzyme F420. thioredoxin:factor 420 oxidoreductase (EC 1.8.98.8), no gene assigned.
- Reduced coenzyme F420 + Methanophenazine <-> Coenzyme F420 + Dihydromethanophenazine. reduced coenzyme F420:methanophenazine oxidoreductase (EC 1.5.98.3), no gene assigned.
- H2 + Methanophenazine <-> Dihydromethanophenazine. hydrogen:2-(2,3-dihydropentaprenyloxy)phenazine oxidoreductase (EC 1.12.2.-, 1.12.98.3), no gene assigned.
- H2O2 + RH <-> H2O + ROH. substrate:hydrogen peroxide oxidoreductase (RH-hydroxylating or -epoxidising) (EC 1.11.2.1), no gene assigned.
- Glutaredoxin + ROOH <-> H2O + ROH + Glutaredoxin disulfide. glutaredoxin:hydroperoxide oxidoreductase (EC 1.11.1.25), no gene assigned.
- NADH + H+ + ROOH <-> H2O + NAD + ROH. NADH:hydroperoxide oxidoreductase (EC 1.11.1.26), no gene assigned.
- ROOH + Dihydrolipoamide-E <-> H2O + ROH + Enzyme N6-(lipoyl)lysine. lipoyl:hydroperoxide oxidoreductase (EC 1.11.1.28), no gene assigned.
- O2 + RH + Reduced flavoprotein <-> H2O + ROH + Oxidized flavoprotein. alkane,reduced-flavoprotein:oxygen oxidoreductase (RH-hydroxylating) (EC 1.14.14.1), no gene assigned. General reaction
- 2 O2 + 2 Reduced flavoprotein + 6-Deoxocastasterone <-> 3 H2O + 2 Oxidized flavoprotein + Castasterone. 6-deoxocastasterone,NADPH---hemoprotein reductase:oxygen oxidoreductase (castasterone-forming) (EC 1.14.14.179), no gene assigned.
- 3 O2 + 3 Reduced flavoprotein + 6-Deoxocastasterone <-> 4 H2O + 3 Oxidized flavoprotein + Brassinolide. 6-deoxocastasterone,NADPH---hemoprotein reductase:oxygen oxidoreductase (brassinolide-forming) (EC 1.14.-.-), no gene assigned.
- 3 O2 + 3 Reduced flavoprotein + 6-Deoxotyphasterol <-> 4 H2O + 3 Oxidized flavoprotein + 7-Oxatyphasterol. 6-deoxotyphasterol,NADPH---hemoprotein reductase:oxygen oxidoreductase (7-oxatyphasterol-forming) (EC 1.14.-.-), no gene assigned.
- 3 O2 + 3 Reduced flavoprotein + 6-Deoxoteasterone <-> 4 H2O + 3 Oxidized flavoprotein + 7-Oxateasterone. 6-deoxoteasterone,NADPH---hemoprotein reductase:oxygen oxidoreductase (7-oxateasterone-forming) (EC 1.14.-.-), no gene assigned.
- O2 + Vitamin K1 + Reduced flavoprotein <-> H2O + Oxidized flavoprotein + omega-Hydroxyphylloquinone. phylloquinone,[reduced NADPH---hemoprotein reductase]:oxygen oxidoreductase (omega-hydroxyphylloquinone forming) (EC 1.14.14.78), no gene assigned.
- O2 + Reduced flavoprotein + C20851 <-> 2 H2O + Oxidized flavoprotein + C20853. dihydromonacolin L acid,[reduced NADPH---hemoprotein reductase]:oxygen oxidoreductase (3-hydroxylating) (EC 1.14.14.124), no gene assigned.
- O2 + Reduced flavoprotein + Docosahexaenoic acid <-> H2O + Oxidized flavoprotein + C20855. docosahexaenoate,[reduced NADPH---hemoprotein reductase]:oxygen oxidoreductase (22-hydroxydocosahexaenoate forming) (EC 1.14.14.79), no gene assigned.
- O2 + Reduced flavoprotein + beta-Amyrin <-> H2O + Oxidized flavoprotein + C20945. R10921 (EC 1.14.14.126), no gene assigned.
- O2 + Reduced flavoprotein + C20945 <-> 2 H2O + Oxidized flavoprotein + C20946. R10922 (EC 1.14.14.126), no gene assigned.
- O2 + Reduced flavoprotein + C20946 <-> H2O + Oxidized flavoprotein + Caryophyllin. R10923 (EC 1.14.14.126), no gene assigned.
- O2 + Oleoyl-CoA + Reduced flavoprotein <-> H2O + Oxidized flavoprotein + C21005. oleoyl-CoA,[reduced NADPH---hemoprotein reductase]:oxygen oxidoreductase (omega-hydroxylating) (EC 1.14.14.129), no gene assigned.
- O2 + Linoleoyl-CoA + Reduced flavoprotein <-> H2O + Oxidized flavoprotein + C21006. linoleoyl-CoA,[reduced NADPH---hemoprotein reductase]:oxygen oxidoreductase (omega-hydroxylating) (EC 1.14.14.129), no gene assigned.
- O2 + ddca + Reduced flavoprotein <-> H2O + Oxidized flavoprotein + C21080. dodecanoate,[reduced NADPH---hemoprotein reductase]:oxygen oxidoreductase (7-hydroxylating) (EC 1.14.14.130), no gene assigned.
- O2 + Reduced flavoprotein + 4'-Demethyldeoxypodophyllotoxin <-> H2O + Oxidized flavoprotein + C21185. (-)-deoxypodophyllotoxin,[reduced NADPH---hemoprotein reductase]:oxygen oxidoreductase (4-hydroxylating) (EC 1.14.14.132), no gene assigned.
- O2 + (S)-Scoulerine + Reduced flavoprotein <-> 2 H2O + Oxidized flavoprotein + C21370. (S)-scoulerine,[reduced NADPH---hemoprotein reductase]:oxygen oxidoreductase [(S)-nandinine-forming] (EC 1.14.19.73), no gene assigned.
- O2 + Reduced flavoprotein + (E)-2-Methylbutanal oxime <-> 2 H2O + Oxidized flavoprotein + (2R)-2-Hydroxy-2-methylbutanenitrile. (E)-2-methylbutanal oxime,[reduced NADPH---hemoprotein reductase]:oxygen oxidoreductase (EC 1.14.14.41), no gene assigned.
- O2 + Reduced flavoprotein + Isobutyraldehyde oxime <-> 2 H2O + Acetone cyanhydrin + Oxidized flavoprotein. (E)-2-methylpropanal oxime,[reduced NADPH---hemoprotein reductase]:oxygen oxidoreductase (EC 1.14.14.41), no gene assigned.
- 2 O2 + 2 Reduced flavoprotein + C21534 <-> 3 H2O + CO2 + 2 Oxidized flavoprotein + C21535. L-homomethionine,[NADPH---hemoprotein reductase]:oxygen oxidoreductase (EC 1.14.14.42), no gene assigned.
- O2 + Reduced flavoprotein + C21534 <-> H2O + Oxidized flavoprotein + C21536. R11647 (EC 1.14.14.42), no gene assigned.
- O2 + Reduced flavoprotein + C21536 <-> H2O + Oxidized flavoprotein + C21537. R11648 (EC 1.14.14.42), no gene assigned.
- O2 + GSH + Reduced flavoprotein + C21535 <-> 2 H2O + Oxidized flavoprotein + C21539. (E)-omega-(methylthio)alkananaldoxime,[reduced NADPH---hemoprotein reductase]:oxygen oxidoreductase (N-hydroxylating) (EC 1.14.14.43), no gene assigned.
- O2 + Reduced flavoprotein + C21535 <-> H2O + Oxidized flavoprotein + C21538. R11651 (EC 1.14.14.43), no gene assigned.
- O2 + Reduced flavoprotein + (1E)-phenylacetaldehyde oxime <-> 2 H2O + Mandelonitrile + Oxidized flavoprotein. (E)-phenylacetaldehyde oxime,[reduced NADPH---hemoprotein reductase]:oxygen oxidoreductase (EC 1.14.14.44), no gene assigned.
- Mandelonitrile + Vicianose <-> H2O + (R)-Vicianin. rxn02604 (EC 3.2.1.119), no gene assigned.
- NADPH + O2 + H+ + (Z)-Phenylacetaldehyde oxime <-> 2 H2O + NADP + Mandelonitrile. (Z)-phenylacetaldehyde-oxime,NADPH:oxygen oxidoreductase, no gene assigned.
- O2 + Mandelonitrile <-> H2O2 + C21329. (R)-mandelonitrile:oxygen oxidoreductase (EC 1.1.3.49), no gene assigned.
- O2 + GSH + 3-Indoleacetaldoxime + Reduced flavoprotein <-> 2 H2O + Oxidized flavoprotein + C21620. (E)-indol-3-ylacetaldoxime,[reduced NADPH---hemoprotein reductase],glutathione:oxygen oxidoreductase (oxime-hydroxylating) (EC 1.14.14.45), no gene assigned.
- O2 + 3-Indoleacetaldoxime + Reduced flavoprotein <-> H2O + Oxidized flavoprotein + IAOx N-oxide. R11735 (EC 1.14.14.45), no gene assigned.
- O2 + GSH + Reduced flavoprotein + (1E)-phenylacetaldehyde oxime <-> 2 H2O + Oxidized flavoprotein + C21622. (E)-phenylacetaldehyde oxime,[reduced NADPH---hemoprotein reductase],glutathione:oxygen oxidoreductase (oxime-hydroxylating) (EC 1.14.14.45), no gene assigned.
- O2 + Reduced flavoprotein + (1E)-phenylacetaldehyde oxime <-> H2O + Oxidized flavoprotein + C21623. R11738 (EC 1.14.14.45), no gene assigned.
- 2 O2 + 2 Reduced flavoprotein + C21696 <-> 3 H2O + 2 Oxidized flavoprotein + C21697. 12-hydroxyjasmonoyl-L-amino acid,[reduced NADPH---hemoprotein reductase]:oxygen oxidoreductase (12-hydroxylating) (EC 1.14.14.49), no gene assigned.
- O2 + Reduced flavoprotein + C21696 <-> 2 H2O + Oxidized flavoprotein + C21699. R11808 (EC 1.14.14.49), no gene assigned.
- O2 + Reduced flavoprotein + C21699 <-> H2O + Oxidized flavoprotein + C21697. R11809 (EC 1.14.14.49), no gene assigned.
- O2 + Reduced flavoprotein + C21722 <-> 2 H2O + CO2 + Oxidized flavoprotein + C21721. R11815 (EC 1.14.19.52), no gene assigned.
- O2 + Reduced flavoprotein + Nerolidol <-> 2 H2O + Oxidized flavoprotein + 1-buten-3-one + C21795. (3S,6E)-nerolidol,[reduced NADPH---hemoprotein reductase]:oxygen oxidoreductase (EC 1.14.14.59), no gene assigned.
- O2 + Reduced flavoprotein + beta-Amyrin <-> H2O + Oxidized flavoprotein + C21820. beta-amyrin,[reduced NADPH---hemoprotein reductase]:oxygen oxidoreductase (maniladiol forming) (EC 1.14.14.63), no gene assigned.
- O2 + Reduced flavoprotein + beta-Amyrin <-> H2O + Oxidized flavoprotein + C21821. beta-amyrin,[reduced NADPH---hemoprotein reductase]:oxygen oxidoreductase (daturadiol forming) (EC 1.14.14.64), no gene assigned.
- O2 + Reduced flavoprotein + 5beta,8alpha,9beta,10alpha,14beta-13-ethenyl-14-methylpodocarp-12-ene <-> H2O + Oxidized flavoprotein + C21827. R11982 (EC 1.14.14.69), no gene assigned.
- O2 + Reduced flavoprotein + C21827 <-> 2 H2O + Oxidized flavoprotein + C21828. R11983 (EC 1.14.14.69), no gene assigned.
- O2 + Reduced flavoprotein + C21828 <-> H2O + Oxidized flavoprotein + C21826. R11984 (EC 1.14.14.69), no gene assigned.
- O2 + Reduced flavoprotein + C21827 <-> H2O + Oxidized flavoprotein + C21829. R11985 (EC 1.14.14.69), no gene assigned.
- O2 + Reduced flavoprotein + C21829 <-> 2 H2O + Oxidized flavoprotein + C21826. R11986 (EC 1.14.14.69), no gene assigned.
- O2 + Reduced flavoprotein + (1S,4S)-9beta,10,14-trimethyl-4,9-cyclo-9,10-secocholesta-5,24-dien-1-ol <-> H2O + Oxidized flavoprotein + C21842. R12008 (EC 1.14.14.71), no gene assigned.
- O2 + Reduced flavoprotein + C21842 <-> 2 H2O + Oxidized flavoprotein + C21841. R12009 (EC 1.14.14.71), no gene assigned.
- O2 + Reduced flavoprotein + (-)-drim-7-en-11-ol <-> H2O + Oxidized flavoprotein + C21843. drimenol,[reduced NADPH---hemoprotein reductase]:oxygen oxidoreductase (drimendiol forming) (EC 1.14.14.72), no gene assigned.
- 2 O2 + 2 Reduced flavoprotein + (5beta,8alpha,9beta,10alpha,13alpha)-kaur-15-ene <-> 2 H2O + 2 Oxidized flavoprotein + C21831. ent-isokaurene,[reduced NADPH---hemoprotein reductase]:oxygen oxidoreductase (ent-isokaurene-2beta,3beta-diol forming) (EC 1.14.14.76), no gene assigned.
- O2 + Albendazole + Reduced flavoprotein <-> H2O + Albendazole S-oxide + Oxidized flavoprotein. albendazole,[reduced NADPH---hemoprotein reductase]:oxygen oxidoreductase (sulfoxide-forming) (EC 1.14.14.73), no gene assigned.
- NADPH + O2 + H+ + Albendazole <-> H2O + NADP + Albendazole S-oxide. albendazole,NADPH:oxygen oxidoreductase (sulfoxide-forming) (EC 1.14.13.32), no gene assigned.
- O2 + Reduced flavoprotein + C21876 <-> H2O + Oxidized flavoprotein + C21882. fenbendazole,[reduced NADPH---hemoprotein reductase]:oxygen oxidoreductase (sulfoxide-forming) (EC 1.14.14.73), no gene assigned.
- O2 + Albendazole + Reduced flavoprotein <-> H2O + Oxidized flavoprotein + C21883. albendazole,[reduced NADPH---hemoprotein reductase]:oxygen oxidoreductase (hydroxylating) (EC 1.14.14.74), no gene assigned.
- O2 + Reduced flavoprotein + C21876 <-> H2O + Oxidized flavoprotein + C21884. fenbendazole,[reduced NADPH---hemoprotein reductase]:oxygen oxidoreductase (4'-hydroxylating) (EC 1.14.14.75), no gene assigned.
- O2 + Higher fatty acid + Reduced flavoprotein <-> H2O + Oxidized flavoprotein + C21886. long-chain fatty acid,[reduced NADPH---hemoprotein reductase]:oxygen oxidoreductase (omega-hydroxylating) (EC 1.14.14.80), no gene assigned.
- 3 O2 + 3 Reduced flavoprotein + C21918 <-> 4 H2O + Formate + 3 Oxidized flavoprotein + C21919. sterol,[reduced NADPH---hemoprotein reductase]:oxygen oxidoreductase (14-methyl cleaving) (EC 1.14.14.154), no gene assigned.
- NAD + 2 Formate + 2 Oxidizedferredoxin <-> NADH + 2 CO2 + H+ + 2 Reducedferredoxin. formate:NAD+, ferredoxin oxidoreductase (EC 1.17.1.11), no gene assigned.
- 2 Oxidizedferredoxin + Oxalate <-> 2 CO2 + 2 H+ + 2 Reducedferredoxin. oxalate:ferredoxin oxidoreductase (EC 1.2.7.10), no gene assigned.
- NAD + 2 Oxidizedferredoxin + 2 H2 <-> NADH + 5 H+ + 2 Reducedferredoxin. hydrogen:NAD+, ferredoxin oxidoreductase (EC 1.12.1.4), no gene assigned.
- Oxidizedferredoxin + hn + Reduced plastocyanin <-> Reducedferredoxin + Oxidized plastocyanin. plastocyanin:ferredoxin oxidoreductase (light-dependent) (EC 1.97.1.12), no gene assigned.
- 2 O2 + 2 H+ + 4 Reducedferredoxin + beta-Carotene <-> 2 H2O + 4 Oxidizedferredoxin + Zeaxanthin. beta-carotene,reduced ferredoxin [iron-sulfur] cluster:oxygen 3-oxidoreductase (EC 1.14.15.24), no gene assigned.
- O2 + 2 H+ + 2 Reducedferredoxin + Pentalenene <-> H2O + 2 Oxidizedferredoxin + Pentalen-13-ol. pentalenene,reduced ferredoxin:oxygen 13-oxidoreductase (EC 1.14.15.32), no gene assigned.
- O2 + 2 H+ + 2 Reducedferredoxin + Pentalen-13-ol <-> 2 H2O + 2 Oxidizedferredoxin + (1R,3aR,5aS,8aR)-1,7,7-trimethyl-1,2,3,3a,5a,6,7,8-octahydrocyclopenta[c]pentalene-4-carbaldehyde. pentalen-13-ol,reduced ferredoxin:oxygen 13-oxidoreductase (EC 1.14.15.32), no gene assigned.
- O2 + 2 H+ + 2 Reducedferredoxin + Cholestenone <-> H2O + 2 Oxidizedferredoxin + 26-Hydroxycholest-4-en-3-one. cholest-4-en-3-one,NADH:oxygen oxidoreductase (26-hydroxylating) (EC 1.14.15.29), no gene assigned.
- 2 O2 + 4 H+ + 4 Reducedferredoxin + Zeaxanthin <-> 2 H2O + 4 Oxidizedferredoxin + Violaxanthin. zeaxanthin,NADH:oxygen oxidoreductase (EC 1.14.15.21), no gene assigned.
- 3 O2 + 6 Reducedferredoxin + (3S)-cis-3,6-diisobutylpiperazine-2,5-dione <-> 4 H2O + 6 Oxidizedferredoxin + 2,5-Dihydroxy-3,6-bis(2-methylpropyl)pyrazine bis-N-oxide. cyclo(L-leucyl-L-leucyl),reduced-ferredoxin:oxygen oxidoreductase (N-hydroxylating,aromatizing) (EC 1.14.15.13), no gene assigned.
- O2 + 2 H+ + 2 Reducedferredoxin + (3S)-cis-3,6-bis-(4-hydroxy-benzyl)-piperazine-2,5-dione <-> 2 H2O + 2 Oxidizedferredoxin + (1S,14S)-6,9-dihydroxy-15,17-diazatetracyclo[12.2.2.1(3,7).1(8,12)]icosa-3(20),4,6,8(19),9,11-hexaene-16,18-dione. cyclo(L-tyrosyl-L-tyrosyl),reduced ferredoxin:oxygen oxidoreductase (diarylbridge-forming) (EC 1.14.19.70), no gene assigned.
- O2 + 2 H+ + 2 Reducedferredoxin + hexadecanoyl-acp <-> 2 H2O + 2 Oxidizedferredoxin + C21114. palmitoyl-[acyl-carrier protein],reduced-ferredoxin:oxygen oxidoreductase (4,5 cis-dehydrogenating) (EC 1.14.19.11), no gene assigned.
- O2 + 2 H+ + 2 Reducedferredoxin + hexadecanoyl-acp <-> 2 H2O + 2 Oxidizedferredoxin + C21115. palmitoyl-[acyl-carrier protein],reduced-ferredoxin:oxygen oxidoreductase (6,7 cis-dehydrogenating) (EC 1.14.19.26), no gene assigned.
- O2 + 2 H+ + 2 Reducedferredoxin + Pheophorbide a <-> H2O + 2 Oxidizedferredoxin + C21192. R11227 (EC 1.14.15.17), no gene assigned.
- O2 + H+ + Reducedferredoxin + Testosterone <-> H2O + Oxidizedferredoxin + C21296. testosterone,reduced-ferredoxin:oxygen oxidoreductase (1alpha-hydroxylating) (EC 1.14.15.19), no gene assigned.
- O2 + 2 H+ + 2 Reducedferredoxin + 26-Hydroxycholest-4-en-3-one <-> 2 H2O + 2 Oxidizedferredoxin + C21304. R11355 (EC 1.14.15.29), no gene assigned.
- O2 + 2 H+ + 2 Reducedferredoxin + C21304 <-> H2O + 2 Oxidizedferredoxin + C21076. R11356 (EC 1.14.15.29), no gene assigned.
- ADP + Phosphate + 2 Oxidizedferredoxin + C21441 <-> H2O + ATP + 2 H+ + 2 Reducedferredoxin + Divinyl chlorophyllide a. bacteriochlorophyllide-g:ferredoxin C-8(1)-oxidoreductase (EC 1.3.7.14), no gene assigned.
- 2 NAD + 2 Reducedferredoxin + C21175 <-> 2 NADH + 2 Oxidizedferredoxin + Caffeoyl-CoA. 3-(3,4-dihydroxyphenyl)propanoyl-CoA:NAD+,ferredoxin oxidoreductase (EC 1.3.1.108), no gene assigned.
- 2 NAD + Butyryl-CoA + 2 Reducedferredoxin <-> 2 NADH + 2 Oxidizedferredoxin + Crotonyl-CoA. butanoyl-CoA:NAD+, ferredoxin oxidoreductase (EC 1.3.1.109), no gene assigned.
- H2O + 2 Oxidizedferredoxin + C21629 <-> CO2 + 2 H+ + 2 Reducedferredoxin + C21621. formylmethanofuran:ferredoxin oxidoreductase (EC 1.2.7.12), no gene assigned.
- O2 + 2 Reducedferredoxin + Butachlor <-> H2O + 2 Oxidizedferredoxin + C21712 + C21713. butachlor,ferredoxin:oxygen oxidoreductase (butyl formate-releasing) (EC 1.14.15.23), no gene assigned.
- O2 + 2 Reducedferredoxin + C21527 <-> H2O + 2 Oxidizedferredoxin + C21885. beta-dihydromenaquinone-9,reduced ferredoxin:oxygen oxidoreductase (omega-hydroxylating) (EC 1.14.15.27), no gene assigned.
- O2 + 2 H+ + 2 Reducedferredoxin + C21888 <-> 2 H2O + 2 Oxidizedferredoxin + C21887. dihydrorhizobitoxine,ferredoxin:oxygen oxidoreductase (3,4 trans-dehydrogenating) (EC 1.14.19.61), no gene assigned.
- 3 O2 + 6 H+ + 6 Reducedferredoxin + C21918 <-> 4 H2O + Formate + 6 Oxidizedferredoxin + C21919. sterol,reduced ferredoxin:oxygen oxidoreductase (14-methyl cleaving) (EC 1.14.15.36), no gene assigned.
- O2 + Reduced flavoprotein + C21921 <-> H2O + Formate + Oxidized flavoprotein + C21919. R12121 (EC 1.14.14.154), no gene assigned.
- O2 + 2 H+ + 2 Reducedferredoxin + C21921 <-> H2O + Formate + 2 Oxidizedferredoxin + C21919. R12322 (EC 1.14.15.36), no gene assigned.
- O2 + Geissoschizine + Reduced flavoprotein <-> H2O + Formate + Oxidized flavoprotein + Akuammicine. (19E)-geissoschizine,[reduced NADPH-hemoprotein reductase]:oxygen oxidoreductase (akuammicine-forming) (EC 1.14.19.80), no gene assigned.
- O2 + Reduced flavoprotein + C21918 <-> H2O + Oxidized flavoprotein + C21920. R12119 (EC 1.14.14.154), no gene assigned.
- O2 + Reduced flavoprotein + C21920 <-> 2 H2O + Oxidized flavoprotein + C21921. R12120 (EC 1.14.14.154), no gene assigned.
- 2 O2 + 2 Reduced flavoprotein + Abietol <-> 3 H2O + 2 Oxidized flavoprotein + Abietate. abieta-7,13-dien-18-ol,[reduced NADPH---hemoprotein reductase]:oxygen oxidoreductase (18-hydroxylating) (EC 1.14.14.145), no gene assigned.
- 3 O2 + 3 Reduced flavoprotein + (+)-Germacrene A <-> 4 H2O + 3 Oxidized flavoprotein + 2-[(1R,3E,7E)-4,8-dimethylcyclodeca-3,7-dien-1-yl]prop-2-enoate. (+)-germacrene-A,[reduced NADPH---hemoprotein reductase]:oxygen oxidoreductase (12-hydroxylating) (EC 1.14.14.95), no gene assigned.
- O2 + Reduced flavoprotein + 2-[(1R,3E,7E)-4,8-dimethylcyclodeca-3,7-dien-1-yl]prop-2-en-1-ol <-> 2 H2O + Oxidized flavoprotein + 2-[(1R,3E,7E)-4,8-dimethylcyclodeca-3,7-dien-1-yl]acrylaldehyde. germacra-1(10),4,11(13)-trien-12-ol,[reduced NADPH---hemoprotein reductase]:oxygen oxidoreductase (12-hydroxylating) (EC 1.14.14.95), no gene assigned.
- O2 + Reduced flavoprotein + 2-[(1R,3E,7E)-4,8-dimethylcyclodeca-3,7-dien-1-yl]acrylaldehyde <-> H2O + Oxidized flavoprotein + 2-[(1R,3E,7E)-4,8-dimethylcyclodeca-3,7-dien-1-yl]prop-2-enoate. germacra-1(10),4,11(13)-trien-12-al,[reduced NADPH---hemoprotein reductase]:oxygen oxidoreductase (12-hydroxylating) (EC 1.14.14.95), no gene assigned.
- O2 + Reduced flavoprotein + 2-[(1R,3E,7E)-4,8-dimethylcyclodeca-3,7-dien-1-yl]prop-2-enoate <-> H2O + Oxidized flavoprotein + C21922. germacra-1(10),4,11(13)-trien-12-oate,[reduced NADPH---hemoprotein reductase]:oxygen oxidoreductase (6alpha-hydroxylating) (EC 1.14.14.150), no gene assigned.
- O2 + Reduced flavoprotein + (+)-Pinoresinol <-> 2 H2O + Oxidized flavoprotein + C21954. (+)-pinoresinol,[reduced NADPH-hemoprotein reductase]:oxygen oxidoreductase (cyclizing) (EC 1.14.19.74), no gene assigned.
- O2 + Reduced flavoprotein + C21954 <-> 2 H2O + Oxidized flavoprotein + Sesamin. (+)-piperitol,[reduced NADPH-hemoprotein reductase]:oxygen oxidoreductase (cyclizing) (EC 1.14.19.74), no gene assigned.
- 2 ATP + 2 Vitamin B12r + Reduced flavoprotein <-> 2 Calomide + 2 Triphosphate + Oxidized flavoprotein. ATP:cob(II)alamin Cobeta-adenosyltransferase (EC 2.5.1.17), no gene assigned.
- H2O + C21153 <-> Phosphate + Calomide. adenosylcobalamin-5'-phosphate phosphohydrolase (EC 3.1.3.73), no gene assigned.
- 2 ATP + 2 Vitamin B12r + Reduced flavoprotein <-> 2 Phosphate + 2 PPi + 2 Calomide + Oxidized flavoprotein. ATP:cob(II)alamin Cobeta-adenosyltransferase (diphosphate-forming) (EC 2.5.1.154), no gene assigned.
- O2 + Flavanone + Reduced flavoprotein <-> H2O + Oxidized flavoprotein + C22005. flavanone,[reduced NADPH---hemoprotein reductase]:oxygen oxidoreductase (2-hydroxylating) (EC 1.14.14.162), no gene assigned.
- O2 + Reduced flavoprotein + C22008 <-> H2O + Oxidized flavoprotein + C22009. dolabradiene,[reduced NADPH---hemoprotein reductase]:oxygen oxidoreductase (3beta-hydroxy-15,16-epoxydolabrene-forming) (EC 1.14.14.159), no gene assigned.
- O2 + Reduced flavoprotein + C22009 <-> H2O + Oxidized flavoprotein + C22010. 15,16-epoxydolabrene,[reduced NADPH---hemoprotein reductase]:oxygen oxidoreductase (3beta-hydroxy-15,16-epoxydolabrene-forming) (EC 1.14.14.159), no gene assigned.
- 3 O2 + 3 Reduced flavoprotein + (-)-beta-macrocarpene <-> 4 H2O + 3 Oxidized flavoprotein + C22011. (S)-beta-macrocarpene,[reduced NADPH---hemoprotein reductase]:oxygen oxidoreductase (zealexin A1-forming) (EC 1.14.14.160), no gene assigned.
- O2 + Reduced flavoprotein + (-)-beta-macrocarpene <-> H2O + Oxidized flavoprotein + C22012. (S)-beta-macrocarpene,[reduced NADPH---hemoprotein reductase]:oxygen oxidoreductase (EC 1.14.14.160), no gene assigned.
- O2 + Reduced flavoprotein + C22012 <-> 2 H2O + Oxidized flavoprotein + C22013. [(4S)-4-(5,5-dimethylcyclohex-1-en-1-yl)-cyclohex-1-en-1-yl]methanol,[reduced NADPH---hemoprotein reductase]:oxygen oxidoreductase (EC 1.14.14.160), no gene assigned.
- O2 + Reduced flavoprotein + C22013 <-> H2O + Oxidized flavoprotein + C22011. (4S)-4-(5,5-dimethylcyclohex-1-en-1-yl)cyclohex-1-ene-1-carbaldehyde,[reduced NADPH---hemoprotein reductase]:oxygen oxidoreductase (EC 1.14.14.160), no gene assigned.
- 3 O2 + 3 Reduced flavoprotein + (+)-cis-trans-nepetalactol <-> 4 H2O + 3 Oxidized flavoprotein + (1R,4aS,7S,7aR)-1-hydroxy-7-methyl-1,4a,5,6,7,7a-hexahydrocyclopenta[c]pyran-4-carboxylate. (+)-cis,trans-nepetalactol,[reduced NADPH---hemoprotein reductase]:oxygen oxidoreductase (hydroxylating) (EC 1.14.14.161), no gene assigned.
- O2 + Reduced flavoprotein + C22015 <-> H2O + Oxidized flavoprotein + C22016. indole-3-carbonyl nitrile,[reduced NADPH---hemoprotein reductase]:oxygen oxidoreductase (4-hydroxylating) (EC 1.14.14.165), no gene assigned.
- O2 + Reduced flavoprotein + 2-[(1R,3E,7E)-4,8-dimethylcyclodeca-3,7-dien-1-yl]prop-2-enoate <-> H2O + Oxidized flavoprotein + C22049. germacra-1(10),4,11(13)-trien-12-oate,[reduced NADPH---hemoprotein reductase]:oxygen oxidoreductase (8beta-hydroxylating) (EC 1.14.14.168), no gene assigned.
- O2 + Reduced flavoprotein + C22049 <-> H2O + Oxidized flavoprotein + C22050. 8beta-hydroxygermacra-1(10),4,11(13)-trien-12-oate,[reduced NADPH---hemoprotein reductase]:oxygen oxidoreductase (6alpha-hydroxylating) (EC 1.14.14.169), no gene assigned.
- O2 + Reduced flavoprotein + C22049 <-> 2 H2O + Oxidized flavoprotein + Eupatolide. 8beta-hydroxygermacra-1(10),4,11(13)-trien-12-oate,[reduced NADPH---hemoprotein reductase]:oxygen oxidoreductase (6alpha-hydroxylating) (EC 1.14.14.169), no gene assigned.
- O2 + Reduced flavoprotein + 2-[(1R,3E,7E)-4,8-dimethylcyclodeca-3,7-dien-1-yl]prop-2-enoate <-> H2O + Oxidized flavoprotein + C22051. germacra-1(10),4,11(13)-trien-12-oate,[reduced NADPH---hemoprotein reductase]:oxygen oxidoreductase (8alpha-hydroxylating) (EC 1.14.14.170), no gene assigned.
- O2 + Reduced flavoprotein + 2-[(1R,3E,7E)-4,8-dimethylcyclodeca-3,7-dien-1-yl]prop-2-enoate <-> 2 H2O + Oxidized flavoprotein + C22054. germacra-1(10),4,11(13)-trien-12-oate,[reduced NADPH---hemoprotein reductase]:oxygen oxidoreductase (8alpha-hydroxylating) (EC 1.14.14.170), no gene assigned.
- O2 + Flavanone + Reduced flavoprotein <-> 2 H2O + Oxidized flavoprotein + Flavone. flavanone,[reduced NADPH---hemoprotein reductase]:oxygen oxidoreductase (flavone-forming) (EC 1.14.19.76), no gene assigned.
- O2 + Reduced flavoprotein + beta-Amyrin <-> H2O + Oxidized flavoprotein + C22113. beta-amyrin,[reduced NADPH---hemoprotein reductase]:oxygen oxidoreductase (16alpha-hydroxylating) (EC 1.14.14.171), no gene assigned.
- O2 + Chenodeoxycholate + Reduced flavoprotein <-> H2O + Cholate + Oxidized flavoprotein. chenodeoxycholate,[reduced NADPH---hemoprotein reductase]:oxygen oxidoreductase (12alpha-hydroxylating) (EC 1.14.14.139), no gene assigned.
- NAD + Cholate <-> NADH + H+ + 3alpha,12alpha-Dihydroxy-7-oxo-5beta-cholanate. 3alpha,7alpha,12alpha-trihydroxy-5beta-cholanate:NAD+ 7-oxidoreductase (EC 1.1.1.159), no gene assigned.
- NADP + Cholate <-> NADPH + H+ + 3alpha,7alpha-Dihydroxy-12-oxo-5beta-cholanate. 3alpha,7alpha,12alpha-trihydroxy-5beta-cholanate:NADP+ 12-oxidoreductase (EC 1.1.1.176), no gene assigned.
- NADP + 3alpha,7alpha,12beta-Trihydroxy-5beta-cholanate <-> NADPH + H+ + 3alpha,7alpha-Dihydroxy-12-oxo-5beta-cholanate. 12beta-hydroxysteroid:NADP+ 12-oxidoreductase (EC 1.1.1.238), no gene assigned.
- Cholate <-> H2O + 3alpha,12alpha-Dihydroxy-5beta-chol-6-enoate. rxn02016, no gene assigned.
- 2 H+ + 3alpha,12alpha-Dihydroxy-5beta-chol-6-enoate <-> Deoxycholate. rxn04069, no gene assigned. Incomplete reaction
- H2O + Taurodeoxycholate <-> Taurine + Deoxycholate. taurodeoxycholate amidohydrolase (EC 3.5.1.24), no gene assigned.
- H2O + FAD + Deoxycholate <-> Cholate + FADH2. deoxycholate:FAD oxidoreductase (7alpha-dehydroxylating), no gene assigned.
- Cholate + Deoxycholoyl-CoA <-> Choloyl-CoA + Deoxycholate. deoxycholoyl-CoA:cholate CoA-transferase (EC 2.8.3.25), no gene assigned.
- Cholate + C21449 <-> Choloyl-CoA + Lithocholate. lithocholoyl-CoA:cholate CoA-transferase (EC 2.8.3.25), no gene assigned.
- FADH2 + Chenodeoxycholate <-> H2O + FAD + Lithocholate. lithocholate:FAD oxidoreductase (7alpha-dehydroxylating), no gene assigned.
- NAD + Lithocholate <-> NADH + H+ + 3-Oxo-5beta-cholanate. 3alpha-hydroxy-5beta-cholanate:NAD+ oxidoreductase (EC 1.1.1.52), no gene assigned.
- NAD + Isolithocholate <-> NADH + H+ + 3-Oxo-5beta-cholanate. isolithocholate:NAD+ 3-oxidoreductase (EC 1.1.1.391), no gene assigned.
- NADP + Lithocholate <-> NADPH + H+ + 3-Oxo-5beta-cholanate. lithocholate:NADP+ 3-oxidoreductase (EC 1.1.1.392), no gene assigned.
- NADP + Isolithocholate <-> NADPH + H+ + 3-Oxo-5beta-cholanate. isolithocholate:NADP+ 3-oxidoreductase (EC 1.1.1.393), no gene assigned.
- O2 + Reduced flavoprotein + C22352 <-> H2O + Oxidized flavoprotein + C22353. ultra-long-chain fatty acid,[reduced NADPH---hemoprotein reductase]:oxygen oxidoreductase (omega-hydroxylating) (EC 1.14.14.177), no gene assigned.
- O2 + Reduced flavoprotein + C22520 <-> H2O + Oxidized flavoprotein + C22521. 2alpha-hydroxytaxusin,[reduced NADPH---hemoprotein reductase]:oxygen 7-oxidoreductase (EC 1.14.14.182), no gene assigned.
- O2 + Reduced flavoprotein + (+)-taxusin <-> H2O + Oxidized flavoprotein + C22520. taxusin,[reduced NADPH---hemoprotein reductase]:oxygen 2-oxidoreductase (EC 1.14.14.183), no gene assigned.
- O2 + Reduced flavoprotein + (5alpha,7beta,9alpha,10beta,13alpha)-7-hydroxytaxa-4(20),11-diene-5,9,10,13-tetrayl tetraacetate <-> H2O + Oxidized flavoprotein + C22521. 7beta-hydroxytaxusin,[reduced NADPH---hemoprotein reductase]:oxygen 2-oxidoreductase (EC 1.14.14.183), no gene assigned.
- O2 + Reduced flavoprotein + C22617 <-> H2O + Oxidized flavoprotein + C22627. R13118 (EC 1.14.14.184), no gene assigned.
- O2 + Reduced flavoprotein + C22628 <-> H2O + Oxidized flavoprotein + C22629. R13120 (EC 1.14.14.184), no gene assigned.
- O2 + Reduced flavoprotein + C22889 <-> H2O + Oxidized flavoprotein + C22891. 5,20-epoxytax-11-en-4alpha-ol,[reduced NADPH---hemoprotein reductase]:oxygen oxidoreductase (9alpha-hydroxylating) (EC 1.14.14.185), no gene assigned.
- O2 + Reduced flavoprotein + C23035 <-> 2 H2O + Oxidized flavoprotein + C23036. (S)-4(1-methylpyrrolidin-2-yl)-3-oxobutanoate,[reduced NADPH---hemoprotein reductase]:oxygen oxidoreductase (excogone forming) (EC 1.14.14.194), no gene assigned.
- O2 + Reduced flavoprotein + Littorine <-> H2O + Oxidized flavoprotein + C23043. R13503 (EC 1.14.14.195), no gene assigned.
- O2 + Reduced flavoprotein + C23049 <-> H2O + Oxidized flavoprotein + C23116. polyporic acid,NADPH---hemoprotein reductase:oxygen oxidoreductase (ascocorynin-forming) (EC 1.14.14.196), no gene assigned.
- O2 + Reduced flavoprotein + Liquiritigenin <-> H2O + Licodione + Oxidized flavoprotein. liquiritigenin,[reduced NADPH---hemoprotein reductase]:oxygen oxidoreductase (licodione-forming) (EC 1.14.14.162), no gene assigned. Spontaneous reaction
- O2 + Steroid + Reduced flavoprotein <-> H2O + 21-Hydroxysteroid + Oxidized flavoprotein. steroid,NADPH-hemoprotein reductase:oxygen oxidoreductase (21-hydroxylating) (EC 1.14.14.16), no gene assigned. General reaction
- O2 + Steroid + Reduced flavoprotein <-> H2O + Oxidized flavoprotein + 17alpha-Hydroxysteroid. steroid,NADPH-hemoprotein reductase:oxygen oxidoreductase (17alpha-hydroxylating) (EC 1.14.14.19), no gene assigned. General reaction
- C23043 <-> H2O + C22466. R13504 (EC 1.14.14.195), no gene assigned. Spontaneous reaction
- O2 + C22627 <-> H2O + C22628. R13119 (EC 1.14.14.184), no gene assigned.
- C22051 <-> H2O + C22054. R12274 (EC 1.14.14.170), no gene assigned. Spontaneous reaction
- C22050 <-> H2O + Eupatolide. R12268 (EC 1.14.14.169), no gene assigned. Spontaneous reaction
- H2O + Triphosphate <-> Phosphate + PPi. triphosphate phosphohydrolase (EC 3.6.1.25), no gene assigned.
- H2O + Trimetaphosphate <-> Triphosphate. trimetaphosphate hydrolase (EC 3.6.1.2), no gene assigned.
- C21922 <-> H2O + Costunolide. R12132 (EC 1.14.14.150), no gene assigned. Spontaneous reaction
- O2 + 2 H+ + 2 Reducedferredoxin + C21920 <-> 2 H2O + 2 Oxidizedferredoxin + C21921. R12321 (EC 1.14.15.36), no gene assigned.
- O2 + 2 H+ + 2 Reducedferredoxin + C21918 <-> H2O + 2 Oxidizedferredoxin + C21920. R12318 (EC 1.14.15.36), no gene assigned.
- 2 O2 + 4 H+ + 4 Reducedferredoxin + C22079 <-> 3 H2O + 4 Oxidizedferredoxin + Aureothin. luteothin,ferredoxin:oxygen oxidoreductase (aureothin-forming) (EC 1.14.15.37), no gene assigned.
- O2 + 2 H+ + 2 Reducedferredoxin + C22079 <-> H2O + 2 Oxidizedferredoxin + C22080. R12325 (EC 1.14.15.37), no gene assigned.
- O2 + 2 H+ + 2 Reducedferredoxin + C22080 <-> 2 H2O + 2 Oxidizedferredoxin + Aureothin. R12326 (EC 1.14.15.37), no gene assigned.
- O2 + H+ + Reducedferredoxin + C22321 <-> H2O + Formaldehyde + Oxidizedferredoxin + C22322. N,N-dimethyl-N'-phenylurea compound,NAD(P)H:oxygen oxidoreductase (formaldehyde-forming) (EC 1.14.15.38), no gene assigned.
- Methanol + 4-(Dimethylamino)nitrosobenzene <-> Formaldehyde + 4-(Dimethylamino)-N-hydroxyaniline. methanol:N,N-dimethyl-4-nitrosoaniline oxidoreductase (EC 1.1.99.37), no gene assigned.
- NADPH + O2 + H+ + (CH3)2NH <-> H2O + NADP + Formaldehyde + Methanamine. dimethylamine,NADPH:oxygen oxidoreductase (formaldehyde-forming) (EC 1.14.13.238), no gene assigned.
- L-Tryptophan + D-Ribulose5-phosphate <-> H2O + Phosphate + Formaldehyde + Acetol + C21892. L-tryptophan:D-ribulose-5-phosphate lyase (isonitrile-forming) (EC 4.1.99.25), no gene assigned.
- NADH + O2 + H+ + Stachydrine <-> H2O + NAD + Formaldehyde + C22223. L-proline betaine,NADH:oxygen oxidoreductase (formaldehyde-forming) (EC 1.14.13.247), no gene assigned.
- NADPH + O2 + H+ + Stachydrine <-> H2O + NADP + Formaldehyde + C22223. L-proline betaine,NADPH:oxygen oxidoreductase (formaldehyde-forming) (EC 1.14.13.247), no gene assigned.
- O2 + 2-(4-hydroxy-3-methoxyphenyl)ethene <-> Formaldehyde + Vanillin. 4-vinylguaiacol:oxygen oxidoreductase (EC 1.13.11.94), no gene assigned.
- O2 + 4-Vinylphenol <-> Formaldehyde + p-Hydroxybenzaldehyde. 4-vinylphenol:oxygen oxidoreductase (EC 1.13.11.94), no gene assigned.
- 2 H2O + Methylenediurea <-> CO2 + 2 NH3 + Formaldehyde + Urea. methylenediurea amidohydrolase (EC 3.5.1.141), no gene assigned.
- Formaldehyde + Mycothiol <-> (1S,2R,3R,4S,5S,6R)-2,3,4,5,6-pentahydroxycyclohexyl 2-{[N-acetyl-S-(hydroxymethyl)-L-cysteinyl]amino}-2-deoxy-alpha-D-glucopyranoside. RXN-6581, no gene assigned. Spontaneous reaction
- N-(Hydroxymethyl)urea <-> Formaldehyde + Urea. R13630 (EC 3.5.1.141), no gene assigned. Spontaneous reaction
- H2O + O2 + N-Methyl-L-amino acid <-> H2O2 + Formaldehyde + L-Amino acid. N-methyl-L-amino-acid:oxygen oxidoreductase (demethylating) (EC 1.5.3.2), no gene assigned. General reaction
- H2O + O2 + L-Amino acid <-> NH3 + H2O2 + 2-Oxo acid. L-amino-acid:oxygen oxidoreductase (deaminating) (EC 1.4.3.2), no gene assigned. General reaction
- NADP + (S)-2-Hydroxyacid <-> NADPH + H+ + 2-Oxo acid. (2S)-2-hydroxycarboxylate:NADP+ oxidoreductase (EC 1.1.1.375), no gene assigned.
- H2O + NAD + alpha-Amino acid <-> NADH + NH3 + H+ + 2-Oxo acid. alpha-amino acid:NAD+ oxidoreductase (deaminating) (EC 1.4.1.1, 1.4.1.2, 1.4.1.3, 1.4.1.4), no gene assigned. General reaction
- H2O + NADP + alpha-Amino acid <-> NADPH + NH3 + H+ + 2-Oxo acid. alpha-amino acid:NADP+ oxidoreductase (deaminating) (EC 1.4.1.1, 1.4.1.2, 1.4.1.3, 1.4.1.4), no gene assigned. General reaction
- L-Aspartate + 2-Oxo acid <-> Oxaloacetate + alpha-Amino acid. L-aspartate:2-oxo acid aminotransferase (EC 2.6.1.-), no gene assigned. General reaction
- (-)-Tartaric acid <-> H2O + Oxaloacetate. (S,S)-tartrate hydro-lyase (oxaloacetate-forming) (EC 4.2.1.81), no gene assigned.
- erythro-3-Hydroxy-L-aspartate <-> NH3 + Oxaloacetate. erythro-3-hydroxy-Ls-aspartate ammonia-lyase (oxaloacetate-forming) (EC 4.3.1.20), no gene assigned.
- O2 + L-Malate <-> H2O2 + Oxaloacetate. (S)-malate:oxygen oxidoreductase (EC 1.1.5.4), no gene assigned.
- Oxaloacetate <-> enol-Oxaloacetate. oxaloacetate keto-enol-isomerase (EC 5.3.2.2), no gene assigned.
- L-Aspartate + Phenylpyruvate <-> Oxaloacetate + L-Phenylalanine. L-aspartate:phenylpyruvate aminotransferase (EC 2.6.1.70), no gene assigned.
- H2O + Oxaloacetate 4-methyl ester <-> Oxaloacetate + Methanol. oxaloacetate-4-methyl-ester oxaloacetohydrolase (EC 3.1.1.44), no gene assigned.
- CoA + (2S,3S)-2-Hydroxytridecane-1,2,3-tricarboxylate <-> H2O + Oxaloacetate + Lauroyl-CoA. (2S,3S)-2-hydroxytridecane-1,2,3-tricarboxylate oxaloacetate-lyase (CoA-acylating) (EC 2.3.3.2), no gene assigned.
- L-threo-3-Hydroxyaspartate <-> NH3 + Oxaloacetate. threo-3-hydroxy-L-aspartate ammonia-lyase (EC 4.3.1.16), no gene assigned.
- H2O + NAD + L-Aspartate <-> NADH + NH3 + Oxaloacetate + H+. L-aspartate:NAD+ oxidoreductase (deaminating) (EC 1.4.1.21), no gene assigned.